Taurine and hypotaurine metabolism in Bifidobacterium animalis subsp. animalis (strain ATCC 25527 / DSM 20104 / JCM 1190 / R101-8)
Subsystem of Path2Models BMID000000142217, a genome-scale metabolic model of Bifidobacterium animalis subsp. animalis (strain ATCC 25527 / DSM 20104 / JCM 1190 / R101-8). It holds 4 reactions and 7 genes.
The model assigns no subsystems; reactions are grouped by the KEGG pathway of their KEGG reaction, so a group may be only a fragment of its pathway. Arrows are two-way because the pipeline did not curate directions.

1. acetyl-CoA:phosphate acetyltransferase, EC 2.3.1.8
   CoA + acetyl phosphate(2-) <=> acetyl-CoA(4-) + phosphate  (intracellular)
   Genes: BANAN_04805
   KEGG R00230

2. ATP:acetate phosphotransferase, EC 2.7.2.1, 2.7.2.15
   acetyl phosphate(2-) + ADP <=> acetate + ATP  (intracellular)
   Genes: BANAN_04810
   KEGG R00315

3. L-glutamate:NAD+ oxidoreductase (deaminating), EC 1.4.1.2, 1.4.1.3, 1.4.1.4
   H2O + NAD(+) + L-glutamate <=> H(+) + NADH(2-) + NH4(+) + 2-oxoglutarate  (intracellular)
   Genes: BANAN_00050 or BANAN_01325 or BANAN_04450 or BANAN_04455
   KEGG R00243

4. L-Alanine:NAD+ oxidoreductase (deaminating), EC 1.4.1.1
   H2O + L-alanine zwitterion + NAD(+) <=> H(+) + NADH(2-) + NH4(+) + pyruvate  (intracellular)
   Genes: BANAN_04190
   KEGG R00396

Genes: BANAN_04805, BANAN_04810, BANAN_00050, BANAN_01325, BANAN_04450, BANAN_04455, BANAN_04190